blankName (saracardoso/Metabolic_Models): Arachidonic acid metabolism
Organism: Homo sapiens
118 reactions and 107 genes.

reaction | equation | compartment | EC | gene rule | PMID
MAR00931 | arachidonate + H+ + NADPH + O2 => 7-HETE + H2O + NADP+ | cytosol | 1.14.14.1 | CYP3A43 or CYP2D6 or CYP3A5 or CYP2C18 or CYP2E1 or CYP2J2 or CYP19A1 or CYP1B1 or CYP2C9 or CYP2C8 or CYP1A1 or CYP1A2 or CYP4B1 or CYP2U1 or CYP3A4 or CYP3A7 or CYP2C19 or CYP2S1 or CYP4F11 or CYP4Z1 or CYP4F12 or CYP4X1 or CYP4F8 or CYP2B6 or CYP2F1 or CYP2A13 or CYP2A7 or CYP2A6 or CYP3A7-CYP3A51P | -
MAR00932 | arachidonate + H+ + NADPH + O2 => 8-HETE + H2O + NADP+ | cytosol | 1.14.14.1 | CYP3A43 or CYP2D6 or CYP3A5 or CYP2C18 or CYP2E1 or CYP2J2 or CYP19A1 or CYP1B1 or CYP2C9 or CYP2C8 or CYP1A1 or CYP1A2 or CYP4B1 or CYP2U1 or CYP3A4 or CYP3A7 or CYP2C19 or CYP2S1 or CYP4F11 or CYP4Z1 or CYP4F12 or CYP4X1 or CYP4F8 or CYP2B6 or CYP2F1 or CYP2A13 or CYP2A7 or CYP2A6 or CYP3A7-CYP3A51P | -
MAR00933 | arachidonate + H+ + NADPH + O2 => 9-HETE + H2O + NADP+ | cytosol | 1.14.14.1 | CYP3A43 or CYP2D6 or CYP3A5 or CYP2C18 or CYP2E1 or CYP2J2 or CYP19A1 or CYP1B1 or CYP2C9 or CYP2C8 or CYP1A1 or CYP1A2 or CYP4B1 or CYP2U1 or CYP3A4 or CYP3A7 or CYP2C19 or CYP2S1 or CYP4F11 or CYP4Z1 or CYP4F12 or CYP4X1 or CYP4F8 or CYP2B6 or CYP2F1 or CYP2A13 or CYP2A7 or CYP2A6 or CYP3A7-CYP3A51P | -
MAR00934 | arachidonate + H+ + NADPH + O2 => 10-HETE + H2O + NADP+ | cytosol | 1.14.14.1 | CYP3A43 or CYP2D6 or CYP3A5 or CYP2C18 or CYP2E1 or CYP2J2 or CYP19A1 or CYP1B1 or CYP2C9 or CYP2C8 or CYP1A1 or CYP1A2 or CYP4B1 or CYP2U1 or CYP3A4 or CYP3A7 or CYP2C19 or CYP2S1 or CYP4F11 or CYP4Z1 or CYP4F12 or CYP4X1 or CYP4F8 or CYP2B6 or CYP2F1 or CYP2A13 or CYP2A7 or CYP2A6 or CYP3A7-CYP3A51P | - Closed in the default model.
MAR00935 | arachidonate + H+ + NADPH + O2 => 11-HETE + H2O + NADP+ | cytosol | 1.14.14.1 | CYP3A43 or CYP2D6 or CYP3A5 or CYP2C18 or CYP2E1 or CYP2J2 or CYP19A1 or CYP1B1 or CYP2C9 or CYP2C8 or CYP1A1 or CYP1A2 or CYP4B1 or CYP2U1 or CYP3A4 or CYP3A7 or CYP2C19 or CYP2S1 or CYP4F11 or CYP4Z1 or CYP4F12 or CYP4X1 or CYP4F8 or CYP2B6 or CYP2F1 or CYP2A13 or CYP2A7 or CYP2A6 or CYP3A7-CYP3A51P | -
MAR00936 | arachidonate + H+ + NADPH + O2 => 13-HETE + H2O + NADP+ | cytosol | 1.14.14.1 | CYP3A43 or CYP2D6 or CYP3A5 or CYP2C18 or CYP2E1 or CYP2J2 or CYP19A1 or CYP1B1 or CYP2C9 or CYP2C8 or CYP1A1 or CYP1A2 or CYP4B1 or CYP2U1 or CYP3A4 or CYP3A7 or CYP2C19 or CYP2S1 or CYP4F11 or CYP4Z1 or CYP4F12 or CYP4X1 or CYP4F8 or CYP2B6 or CYP2F1 or CYP2A13 or CYP2A7 or CYP2A6 or CYP3A7-CYP3A51P | -
MAR00937 | arachidonate + H+ + NADPH + O2 => 16(R)-HETE + H2O + NADP+ | cytosol | 1.14.14.1 | CYP3A43 or CYP2D6 or CYP3A5 or CYP2C18 or CYP2E1 or CYP2J2 or CYP19A1 or CYP1B1 or CYP2C9 or CYP2C8 or CYP1A1 or CYP1A2 or CYP4B1 or CYP2U1 or CYP3A4 or CYP3A7 or CYP2C19 or CYP2S1 or CYP4F11 or CYP4Z1 or CYP4F12 or CYP4X1 or CYP4F8 or CYP2B6 or CYP2F1 or CYP2A13 or CYP2A7 or CYP2A6 | -
MAR00938 | arachidonate + H+ + NADPH + O2 => 17-HETE + H2O + NADP+ | cytosol | 1.14.14.1 | CYP3A43 or CYP2D6 or CYP3A5 or CYP2C18 or CYP2E1 or CYP2J2 or CYP19A1 or CYP1B1 or CYP2C9 or CYP2C8 or CYP1A1 or CYP1A2 or CYP4B1 or CYP2U1 or CYP3A4 or CYP3A7 or CYP2C19 or CYP2S1 or CYP4F11 or CYP4Z1 or CYP4F12 or CYP4X1 or CYP4F8 or CYP2B6 or CYP2F1 or CYP2A13 or CYP2A7 or CYP2A6 or CYP3A7-CYP3A51P | -
MAR00939 | arachidonate + H+ + NADPH + O2 => 18-HETE + H2O + NADP+ | cytosol | 1.14.14.1 | CYP3A43 or CYP2D6 or CYP3A5 or CYP2C18 or CYP2E1 or CYP2J2 or CYP19A1 or CYP1B1 or CYP2C9 or CYP2C8 or CYP1A1 or CYP1A2 or CYP4B1 or CYP2U1 or CYP3A4 or CYP3A7 or CYP2C19 or CYP2S1 or CYP4F11 or CYP4Z1 or CYP4F12 or CYP4X1 or CYP4F8 or CYP2B6 or CYP2F1 or CYP2A13 or CYP2A7 or CYP2A6 or CYP3A7-CYP3A51P | -
MAR00940 | arachidonate + H+ + NADPH + O2 => 19(S)-HETE + H2O + NADP+ | cytosol | 1.14.14.1 | CYP3A43 or CYP2D6 or CYP3A5 or CYP2C18 or CYP2E1 or CYP2J2 or CYP19A1 or CYP1B1 or CYP2C9 or CYP2C8 or CYP1A1 or CYP1A2 or CYP4B1 or CYP2U1 or CYP3A4 or CYP3A7 or CYP2C19 or CYP2S1 or CYP4F11 or CYP4Z1 or CYP4F12 or CYP4X1 or CYP4F8 or CYP2B6 or CYP2F1 or CYP2A13 or CYP2A7 or CYP2A6 | -
MAR00941 | arachidonate + H+ + NADPH + O2 => 20-hydroxy-arachidonate + H2O + NADP+ | cytosol | 1.14.15.3 | CYP4A22 or CYP4A11 | - Closed in the default model.
MAR00942 | arachidonate + H+ + NADPH + O2 => 5,6-EET + H2O + NADP+ | cytosol | 1.14.14.1 | CYP3A43 or CYP2D6 or CYP3A5 or CYP2C18 or CYP2E1 or CYP2J2 or CYP19A1 or CYP1B1 or CYP2C9 or CYP2C8 or CYP1A1 or CYP1A2 or CYP4B1 or CYP2U1 or CYP3A4 or CYP3A7 or CYP2C19 or CYP2S1 or CYP4F11 or CYP4Z1 or CYP4F12 or CYP4X1 or CYP4F8 or CYP2B6 or CYP2F1 or CYP2A13 or CYP2A7 or CYP2A6 | - Closed in the default model.
MAR00945 | 5,6-EET + H2O => 5,6-DHET | cytosol | 3.3.2.9, 3.3.2.10 | EPHX2 or EPHX1 | -
MAR00943 | arachidonate + FADH2 + O2 => 5,6-EET + FAD + H2O | cytosol | 1.14.14.1 | CYP3A43 or CYP2D6 or CYP3A5 or CYP2C18 or CYP2E1 or CYP2J2 or CYP19A1 or CYP1B1 or CYP2C9 or CYP2C8 or CYP1A1 or CYP1A2 or CYP4B1 or CYP2U1 or CYP3A4 or CYP3A7 or CYP2C19 or CYP2S1 or CYP4F11 or CYP4Z1 or CYP4F12 or CYP4X1 or CYP4F8 or CYP2B6 or CYP2F1 or CYP2A13 or CYP2A7 or CYP2A6 or CYP3A7-CYP3A51P | 8651708 Closed in the default model.
MAR00944 | arachidonate + FADH2 + O2 => 5,6-EET + FAD + H2O | endoplasmic reticulum | 1.14.14.1 | CYP3A43 or CYP2D6 or CYP3A5 or CYP2C18 or CYP2E1 or CYP2J2 or CYP19A1 or CYP1B1 or CYP2C9 or CYP2C8 or CYP1A1 or CYP1A2 or CYP4B1 or CYP2U1 or CYP3A4 or CYP3A7 or CYP2C19 or CYP2S1 or CYP4F11 or CYP4Z1 or CYP4F12 or CYP4X1 or CYP4F8 or CYP2B6 or CYP2F1 or CYP2A13 or CYP2A7 or CYP2A6 or CYP3A7-CYP3A51P | 8651708
MAR00946 | arachidonate + H+ + NADPH + O2 => 8,9-EET + H2O + NADP+ | cytosol | 1.14.14.1 | CYP3A43 or CYP2D6 or CYP3A5 or CYP2C18 or CYP2E1 or CYP2J2 or CYP19A1 or CYP1B1 or CYP2C9 or CYP2C8 or CYP1A1 or CYP1A2 or CYP4B1 or CYP2U1 or CYP3A4 or CYP3A7 or CYP2C19 or CYP2S1 or CYP4F11 or CYP4Z1 or CYP4F12 or CYP4X1 or CYP4F8 or CYP2B6 or CYP2F1 or CYP2A13 or CYP2A7 or CYP2A6 | - Closed in the default model.
MAR00949 | 8,9-EET + H2O => 8,9-DHET | cytosol | 3.3.2.9, 3.3.2.10 | EPHX2 or EPHX1 | -
MAR00947 | arachidonate + FADH2 + O2 => 8,9-EET + FAD + H2O | cytosol | 1.14.14.1 | CYP3A43 or CYP2D6 or CYP3A5 or CYP2C18 or CYP2E1 or CYP2J2 or CYP19A1 or CYP1B1 or CYP2C9 or CYP2C8 or CYP1A1 or CYP1A2 or CYP4B1 or CYP2U1 or CYP3A4 or CYP3A7 or CYP2C19 or CYP2S1 or CYP4F11 or CYP4Z1 or CYP4F12 or CYP4X1 or CYP4F8 or CYP2B6 or CYP2F1 or CYP2A13 or CYP2A7 or CYP2A6 or CYP3A7-CYP3A51P | 8651708 Closed in the default model.
MAR00948 | arachidonate + FADH2 + O2 => 8,9-EET + FAD + H2O | endoplasmic reticulum | 1.14.14.1 | CYP3A43 or CYP2D6 or CYP3A5 or CYP2C18 or CYP2E1 or CYP2J2 or CYP19A1 or CYP1B1 or CYP2C9 or CYP2C8 or CYP1A1 or CYP1A2 or CYP4B1 or CYP2U1 or CYP3A4 or CYP3A7 or CYP2C19 or CYP2S1 or CYP4F11 or CYP4Z1 or CYP4F12 or CYP4X1 or CYP4F8 or CYP2B6 or CYP2F1 or CYP2A13 or CYP2A7 or CYP2A6 or CYP3A7-CYP3A51P | 8651708
MAR00950 | arachidonate + H+ + NADPH + O2 => 11,12-EET + H2O + NADP+ | cytosol | 1.14.14.1 | CYP3A43 or CYP2D6 or CYP3A5 or CYP2C18 or CYP2E1 or CYP2J2 or CYP19A1 or CYP1B1 or CYP2C9 or CYP2C8 or CYP1A1 or CYP1A2 or CYP4B1 or CYP2U1 or CYP3A4 or CYP3A7 or CYP2C19 or CYP2S1 or CYP4F11 or CYP4Z1 or CYP4F12 or CYP4X1 or CYP4F8 or CYP2B6 or CYP2F1 or CYP2A13 or CYP2A7 or CYP2A6 | - Closed in the default model.
MAR00953 | 11,12-EET + H2O => 11,12-DHET | cytosol | 3.3.2.9, 3.3.2.10 | EPHX2 or EPHX1 | -
MAR01065 | 11,12-EET + ATP + CoA + 2 H2O + NAD+ + O2 => 9,10-epoxy-(6Z,12Z)-octadecadienoic acid + acetyl-CoA + AMP + H2O2 + NADH + PPi | cytosol | 1.1.1.35, 1.3.3.6, 2.3.1.154, 2.3.1.16, 3.1.2.2, 4.2.1.17, 5.1.99.4, 6.2.1.- | ACAA1 or HSD17B10 or HADHA or ACOX3 or ACOT7 or ACOT8 or ACOT2 or ECHS1 or SLC27A1 or HSD17B4 or BAAT or HADHB or HADH or SLC27A2 or SLC27A3 or AASDH or ACOX1 or ACSF2 or SLC27A4 or ACAA2 or ACSF3 or ACOT4 or ACOT1 or AMACR | -
MAR01066 | 9,10-epoxy-(6Z,12Z)-octadecadienoic acid + ATP + CoA + 2 H2O + NAD+ + O2 => 7,8-epoxy-(4Z,10Z)-hexadecadienoic acid + acetyl-CoA + AMP + 2 H+ + H2O2 + NADH + PPi | cytosol | 1.1.1.35, 1.3.3.6, 2.3.1.154, 2.3.1.16, 3.1.2.2, 4.2.1.17, 5.1.99.4, 6.2.1.- | ACAA1 or HSD17B10 or HADHA or ACOX3 or ACOT7 or ACOT8 or ACOT2 or ECHS1 or SLC27A1 or HSD17B4 or BAAT or HADHB or HADH or SLC27A2 or SLC27A3 or AASDH or ACOX1 or ACSF2 or SLC27A4 or ACAA2 or ACSF3 or ACOT4 or ACOT1 or AMACR | -
MAR01067 | 7,8-epoxy-(4Z,10Z)-hexadecadienoic acid + ATP + CoA + 2 H2O + NAD+ + O2 => 5,6-epoxy-(8Z)-tetradecenoic acid + acetyl-CoA + AMP + H2O2 + NADH + PPi | cytosol | 1.1.1.35, 1.3.3.6, 2.3.1.154, 2.3.1.16, 3.1.2.2, 4.2.1.17, 5.1.99.4, 6.2.1.- | ACAA1 or HSD17B10 or HADHA or ACOX3 or ACOT7 or ACOT8 or ACOT2 or ECHS1 or SLC27A1 or HSD17B4 or BAAT or HADHB or HADH or SLC27A2 or SLC27A3 or AASDH or ACOX1 or ACSF2 or SLC27A4 or ACAA2 or ACSF3 or ACOT4 or ACOT1 or AMACR | -
MAR00951 | arachidonate + FADH2 + O2 => 11,12-EET + FAD + H2O | cytosol | 1.14.14.1 | CYP3A43 or CYP2D6 or CYP3A5 or CYP2C18 or CYP2E1 or CYP2J2 or CYP19A1 or CYP1B1 or CYP2C9 or CYP2C8 or CYP1A1 or CYP1A2 or CYP4B1 or CYP2U1 or CYP3A4 or CYP3A7 or CYP2C19 or CYP2S1 or CYP4F11 or CYP4Z1 or CYP4F12 or CYP4X1 or CYP4F8 or CYP2B6 or CYP2F1 or CYP2A13 or CYP2A7 or CYP2A6 or CYP3A7-CYP3A51P | 8651708 Closed in the default model.
MAR00954 | arachidonate + H+ + NADPH + O2 => 14,15-EET + H2O + NADP+ | cytosol | 1.14.14.1 | CYP3A43 or CYP2D6 or CYP3A5 or CYP2C18 or CYP2E1 or CYP2J2 or CYP19A1 or CYP1B1 or CYP2C9 or CYP2C8 or CYP1A1 or CYP1A2 or CYP4B1 or CYP2U1 or CYP3A4 or CYP3A7 or CYP2C19 or CYP2S1 or CYP4F11 or CYP4Z1 or CYP4F12 or CYP4X1 or CYP4F8 or CYP2B6 or CYP2F1 or CYP2A13 or CYP2A7 or CYP2A6 | - Closed in the default model.
MAR00957 | 14,15-EET + H2O => 14,15-DHET | cytosol | 3.3.2.9, 3.3.2.10 | EPHX2 or EPHX1 | -
MAR01068 | 14,15-EET + ATP + CoA + 2 H2O + NAD+ + O2 => 12,13-epoxy-(6Z,9Z)-octadecadienoic acid + acetyl-CoA + AMP + H2O2 + NADH + PPi | cytosol | 1.1.1.35, 1.3.3.6, 2.3.1.154, 2.3.1.16, 3.1.2.2, 4.2.1.17, 5.1.99.4, 6.2.1.- | ACAA1 or HSD17B10 or HADHA or ACOX3 or ACOT7 or ACOT8 or ACOT2 or ECHS1 or SLC27A1 or HSD17B4 or BAAT or HADHB or HADH or SLC27A2 or SLC27A3 or AASDH or ACOX1 or ACSF2 or SLC27A4 or ACAA2 or ACSF3 or ACOT4 or ACOT1 or AMACR | -
MAR01069 | 12,13-epoxy-(6Z,9Z)-octadecadienoic acid + ATP + CoA + 2 H2O + NAD+ + O2 => 10,11-epoxy-(4Z,7Z)-hexadecadienoic acid + acetyl-CoA + AMP + 2 H+ + H2O2 + NADH + PPi | cytosol | 1.1.1.35, 1.3.3.6, 2.3.1.154, 2.3.1.16, 3.1.2.2, 4.2.1.17, 5.1.99.4, 6.2.1.- | ACAA1 or HSD17B10 or HADHA or ACOX3 or ACOT7 or ACOT8 or ACOT2 or ECHS1 or SLC27A1 or HSD17B4 or BAAT or HADHB or HADH or SLC27A2 or SLC27A3 or AASDH or ACOX1 or ACSF2 or SLC27A4 or ACAA2 or ACSF3 or ACOT4 or ACOT1 or AMACR | -
MAR01070 | 10,11-epoxy-(4Z,7Z)-hexadecadienoic acid + ATP + CoA + H+ + 2 H2O + NAD+ + O2 => 8,9-epoxy-(5Z)-tetradecenoic acid + acetyl-CoA + AMP + H2O2 + NADH + PPi | cytosol | 1.1.1.35, 1.3.3.6, 2.3.1.154, 2.3.1.16, 3.1.2.2, 4.2.1.17, 5.1.99.4, 6.2.1.- | ACAA1 or HSD17B10 or HADHA or ACOX3 or ACOT7 or ACOT8 or ACOT2 or ECHS1 or SLC27A1 or HSD17B4 or BAAT or HADHB or HADH or SLC27A2 or SLC27A3 or AASDH or ACOX1 or ACSF2 or SLC27A4 or ACAA2 or ACSF3 or ACOT4 or ACOT1 or AMACR | -
MAR00955 | arachidonate + FADH2 + O2 => 14,15-EET + FAD + H2O | cytosol | 1.14.14.1 | CYP3A43 or CYP2D6 or CYP3A5 or CYP2C18 or CYP2E1 or CYP2J2 or CYP19A1 or CYP1B1 or CYP2C9 or CYP2C8 or CYP1A1 or CYP1A2 or CYP4B1 or CYP2U1 or CYP3A4 or CYP3A7 or CYP2C19 or CYP2S1 or CYP4F11 or CYP4Z1 or CYP4F12 or CYP4X1 or CYP4F8 or CYP2B6 or CYP2F1 or CYP2A13 or CYP2A7 or CYP2A6 or CYP3A7-CYP3A51P | 8651708 Closed in the default model.
MAR00956 | arachidonate + FADH2 + O2 => 14,15-EET + FAD + H2O | endoplasmic reticulum | 1.14.14.1 | CYP3A43 or CYP2D6 or CYP3A5 or CYP2C18 or CYP2E1 or CYP2J2 or CYP19A1 or CYP1B1 or CYP2C9 or CYP2C8 or CYP1A1 or CYP1A2 or CYP4B1 or CYP2U1 or CYP3A4 or CYP3A7 or CYP2C19 or CYP2S1 or CYP4F11 or CYP4Z1 or CYP4F12 or CYP4X1 or CYP4F8 or CYP2B6 or CYP2F1 or CYP2A13 or CYP2A7 or CYP2A6 or CYP3A7-CYP3A51P | 8651708
MAR00958 | arachidonate + O2 => 5(S)-HPETE | cytosol | 1.13.11.34 | ALOX5 | 3118366, 3164719, 3006030
MAR00959 | 5(S)-HPETE => H2O + leukotriene A4 | cytosol | 1.13.11.34 | ALOX5 | 3164719, 3118366, 3006030
MAR00960 | 5(S)-HPETE + 2 GSH => 5(S)-HETE + GSSG + H2O | cytosol | 1.11.1.9 | GPX7 or PRDX6 or GPX8 or GPX4 or GPX2 or GPX6 or GPX3 or GPX5 or GPX1 | - Closed in the default model.
MAR00961 | 5(S)-HETE + 2 H+ + O2 => H2O + leukotriene B4 | cytosol | 1.13.11.31 | ALOX12 | 1326548, 7929234 Closed in the default model.
Carbonyl Reductase (NADPH) | leukotriene B4 + NADP+ <=> 5-oxo-12-HETE + H+ + NADPH | cytosol | 1.1.1.184 | CBR1 or CBR3 | 1326548, 7929234
MAR00979 | 5-oxo-12-HETE <=> 5-oxo-6-trans-LTB4 | cytosol | - | - | 1326548, 7929234
MAR00980 | 5,12-DiHETE + NADP+ <=> 5-oxo-12-HETE + H+ + NADPH | cytosol | 1.1.1.184 | DHRS4 or CBR1 or CBR3 | 7929234, 1326548
Leukotriene-B4 20-Monooxygenase | H+ + leukotriene B4 + NADPH + O2 => 5,12,20-TriHETE + H2O + NADP+ | cytosol | 1.14.13.30 | - | 10224163, 2377602, 9837935
MAR00969 | 5(S)-HETE + H+ + NADPH + O2 => 20-hydroxy-5S-HETE + H2O + NADP+ | cytosol | 1.14.13.30 | CYP4F11 or CYP4F22 or CYP4F2 or CYP4F8 or CYP4F3 | 7929234, 1326548
MAR00971 | 5(S)-HETE + 2 H+ + O2 => 5,15-DiHETE + H2O | cytosol | 1.13.11.34 | ALOX5 | 1326548, 7929234
MAR00973 | 5(S)-HETE + NADP+ <=> 5-oxo-ETE + H+ + NADPH | cytosol | 1.1.1.184 | DHRS4 or CBR1 or CBR3 | 1326548, 7929234
MAR00976 | 5-oxo-ETE + 2 H+ + O2 => 5-oxo-12-HETE + H2O | cytosol | 1.13.11.31 | ALOX12 | 7929234, 1326548 Closed in the default model.
Arachidonate 12-Lipoxygenase | 2 5-oxo-ETE + O2 => 2 5-oxo-12-HETE | cytosol | 1.13.11.31 | ALOX12 | 1326548, 7929234
MAR00963 | 5(S)-HPETE + 2 GSH => 5(S)-HETE + GSSG + H2O | mitochondria | 1.11.1.9 | GPX7 or PRDX6 or GPX8 or GPX4 or GPX2 or GPX6 or GPX3 or GPX5 or GPX1 | -
MAR00964 | 5(S)-HETE + 2 H+ + O2 => H2O + leukotriene B4 | mitochondria | 1.13.11.31 | ALOX12 | 1326548, 7929234 Closed in the default model.
Carbonyl Reductase (NADPH) | leukotriene B4 + NADP+ <=> H+ + NADPH + 5-oxo-12-HETE | mitochondria | 1.1.1.184 | DHRS4 | 1326548, 7929234
Carbonyl Reductase (NADPH) | 5(S)-HETE + NADP+ <=> H+ + NADPH + 5-oxo-ETE | mitochondria | 1.1.1.184 | DHRS4 | 1326548, 7929234
Arachidonate 12-Lipoxygenase | O2 + 2 5-oxo-ETE => 2 5-oxo-12-HETE | mitochondria | 1.13.11.31 | - | 1326548, 7929234
MAR00967 | 5(S)-HETE + 2 H+ + O2 => H2O + leukotriene B4 | endoplasmic reticulum | 1.13.11.31 | ALOX12 | 1326548, 7929234 Closed in the default model.
MAR00981 | 5,12-DiHETE + H+ + NADPH + O2 => 5,12,20-TriHETE + H2O + NADP+ | cytosol | 1.14.13.30 | CYP4F11 or CYP4F22 or CYP4F2 or CYP4F8 or CYP4F3 | 9837935, 2377602, 10224163
MAR00983 | arachidonate + O2 => 15(S)-HPETE | cytosol | 1.13.11.33 | ALOX15 or ALOX15B | - Closed in the default model.
MAR00991 | 15(S)-HPETE <=> 15H-11,12-EETA | cytosol | 1.14.14.1 | CYP3A43 or CYP2D6 or CYP3A5 or CYP2C18 or CYP2E1 or CYP2J2 or CYP19A1 or CYP1B1 or CYP2C9 or CYP2C8 or CYP1A1 or CYP1A2 or CYP4B1 or CYP2U1 or CYP3A4 or CYP3A7 or CYP2C19 or CYP2S1 or CYP4F11 or CYP4Z1 or CYP4F12 or CYP4X1 or CYP4F8 or CYP2B6 or CYP2F1 or CYP2A13 or CYP2A7 or CYP2A6 | -
MAR00992 | 11,12,15-THETA <=> 15H-11,12-EETA + H2O | cytosol | 1.14.14.1 | CYP3A43 or CYP2D6 or CYP3A5 or CYP2C18 or CYP2E1 or CYP2J2 or CYP19A1 or CYP1B1 or CYP2C9 or CYP2C8 or CYP1A1 or CYP1A2 or CYP4B1 or CYP2U1 or CYP3A4 or CYP3A7 or CYP2C19 or CYP2S1 or CYP4F11 or CYP4Z1 or CYP4F12 or CYP4X1 or CYP4F8 or CYP2B6 or CYP2F1 or CYP2A13 or CYP2A7 or CYP2A6 | -
MAR00993 | 11h-14,15-EETA <=> 15(S)-HPETE | cytosol | 1.14.14.1 | CYP3A43 or CYP2D6 or CYP3A5 or CYP2C18 or CYP2E1 or CYP2J2 or CYP19A1 or CYP1B1 or CYP2C9 or CYP2C8 or CYP1A1 or CYP1A2 or CYP4B1 or CYP2U1 or CYP3A4 or CYP3A7 or CYP2C19 or CYP2S1 or CYP4F11 or CYP4Z1 or CYP4F12 or CYP4X1 or CYP4F8 or CYP2B6 or CYP2F1 or CYP2A13 or CYP2A7 or CYP2A6 | -
MAR01015 | 15(S)-HPETE + O2 => 5,6-epoxytetraene + H2O2 | cytosol | 1.13.11.34 | ALOX5 | 9870464, 11323741
MAR01020 | 5,6-epoxytetraene + H2O <=> lipoxin B4 | cytosol | 3.3.2.9, 3.3.2.10 | EPHX2 or EPHX1 | 11323741, 9870464
MAR01025 | 5,6-epoxytetraene + H2O => lipoxin A4 | cytosol | 3.3.2.9, 3.3.2.10 | EPHX2 or EPHX1 | 9870464, 11323741 Closed in the default model.
MAR00985 | arachidonate + O2 => 15(S)-HPETE | nucleus | 1.13.11.33 | ALOX15 or ALOX15B | -
MAR01011 | 14,15-DiHETE <=> 15(S)-HPETE | nucleus | 1.13.11.31 | ALOX12 | 10224163
MAR01016 | 15(S)-HPETE + O2 => 5,6-epoxytetraene + H2O2 | nucleus | 1.13.11.34 | ALOX5 | 9870464, 11323741
MAR01021 | 5,6-epoxytetraene + H2O <=> lipoxin B4 | nucleus | 3.3.2.9, 3.3.2.10 | EPHX2 or EPHX1 | 11323741, 9870464
MAR01026 | 5,6-epoxytetraene + H2O <=> lipoxin A4 | nucleus | 3.3.2.9, 3.3.2.10 | EPHX2 or EPHX1 | 9870464, 11323741
MAR00986 | arachidonate + O2 => 15(S)-HPETE | endoplasmic reticulum | 1.13.11.33 | ALOX15 or ALOX15B | -
MAR01017 | 15(S)-HPETE + O2 => 5,6-epoxytetraene + H2O2 | endoplasmic reticulum | 1.13.11.34 | ALOX5 | 9870464, 11323741
MAR01022 | 5,6-epoxytetraene + H2O <=> lipoxin B4 | endoplasmic reticulum | 3.3.2.9, 3.3.2.10 | EPHX2 or EPHX1 | 11323741, 9870464
MAR01027 | 5,6-epoxytetraene + H2O <=> lipoxin A4 | endoplasmic reticulum | 3.3.2.9, 3.3.2.10 | EPHX2 or EPHX1 | 9870464, 11323741
MAR00994 | 11,14,15-THETA <=> 11h-14,15-EETA + H2O | cytosol | 1.14.14.1 | CYP3A43 or CYP2D6 or CYP3A5 or CYP2C18 or CYP2E1 or CYP2J2 or CYP19A1 or CYP1B1 or CYP2C9 or CYP2C8 or CYP1A1 or CYP1A2 or CYP4B1 or CYP2U1 or CYP3A4 or CYP3A7 or CYP2C19 or CYP2S1 or CYP4F11 or CYP4Z1 or CYP4F12 or CYP4X1 or CYP4F8 or CYP2B6 or CYP2F1 or CYP2A13 or CYP2A7 or CYP2A6 | -
MAR00995 | arachidonate + H+ + NADPH + O2 => 15(R)-HETE + H2O + NADP+ | cytosol | 1.14.99.1 | PTGS2 or PTGS1 | -
MAR00998 | 15(R)-HETE + O2 => (5S,6S)-epoxy-(15R)-hydroxy-ETE + H2O | cytosol | 1.13.11.34 | ALOX5 | 11323741, 11323741, 9870464
MAR01002 | (5S,6S)-epoxy-(15R)-hydroxy-ETE + H2O <=> 15-epi-lipoxin A4 | cytosol | 3.3.2.9, 3.3.2.10 | EPHX2 or EPHX1 | 11323741, 9870464, 11323741
MAR01006 | (5S,6S)-epoxy-(15R)-hydroxy-ETE + H2O <=> 15-epi-lipoxin B4 | cytosol | 3.3.2.9, 3.3.2.10 | EPHX2 or EPHX1 | 11323741, 11323741, 9870464
MAR00997 | arachidonate + H+ + NADPH + O2 => 15(R)-HETE + H2O + NADP+ | endoplasmic reticulum | 1.14.99.1 | PTGS2 or PTGS1 | -
MAR01000 | 15(R)-HETE + O2 => (5S,6S)-epoxy-(15R)-hydroxy-ETE + H2O | endoplasmic reticulum | 1.13.11.34 | ALOX5 | 11323741, 11323741, 9870464
MAR01004 | (5S,6S)-epoxy-(15R)-hydroxy-ETE + H2O <=> 15-epi-lipoxin A4 | endoplasmic reticulum | 3.3.2.9, 3.3.2.10 | EPHX2 or EPHX1 | 11323741, 9870464, 11323741
MAR01008 | (5S,6S)-epoxy-(15R)-hydroxy-ETE + H2O <=> 15-epi-lipoxin B4 | endoplasmic reticulum | 3.3.2.9, 3.3.2.10 | EPHX2 or EPHX1 | 11323741, 11323741, 9870464
MAR01010 | 14,15-DiHETE => 15(S)-HPETE | cytosol | 1.13.11.31 | ALOX12 | 10224163 Closed in the default model.
MAR01013 | 14,15-DiHETE + 2 H+ + O2 => H2O + lipoxin B4 | cytosol | 1.13.11.34 | ALOX5 | 9870464, 11323741
MAR01014 | 14,15-DiHETE + 2 H+ + O2 => H2O + lipoxin B4 | nucleus | 1.13.11.34 | ALOX5 | 9870464, 11323741
MAR01029 | arachidonate + O2 => 12(S)-HPETE | cytosol | 1.13.11.31 | ALOX12 | - Closed in the default model.
MAR01037 | 12(S)-HPETE + 2 GSH => 12(S)-HETE + GSSG + H2O | cytosol | 1.13.11.31 | ALOX12 | -
MAR01040 | 12(S)-HETE + NADP+ => 12-oxoETE + H+ + NADPH | cytosol | - | - | -
MAR01071 | 12(S)-HETE + H+ + NADPH + O2 => 12,20-diHETE + H2O + NADP+ | cytosol | 1.14.13.30 | CYP4F11 or CYP4F22 or CYP4F2 or CYP4F8 or CYP4F3 | 3040745
MAR01073 | 12(S)-HETE + 2 H+ + O2 => 11,12-dihydroxy-(5E,7E,9E,14Z)-eicosatetraenoate + H2O | cytosol | 1.13.11.31 | ALOX12 | -
MAR01074 | 12(S)-HETE + H+ + NADH <=> 12-hetre + NAD+ | cytosol | 1.3.1.- | PTGR1 or HSD17B12 or TECRL | -
MAR01075 | 12(S)-HETE + 2 H+ + O2 => H2O + leukotriene B4 | cytosol | 1.13.11.34 | ALOX5 | 9837935, 2377602, 10224163
MAR01041 | 12(S)-HPETE <=> hepoxilin B3 | cytosol | 5.4.4.- | - | -
MAR01042 | H2O + hepoxilin B3 <=> trioxilin B3 | cytosol | - | - | -
MAR01043 | 12(S)-HPETE <=> hepoxilin A3 | cytosol | 1.11.1.9 | GPX7 or PRDX6 or GPX8 or GPX4 or GPX2 or GPX6 or GPX3 or GPX5 or GPX1 | 9837935, 3942774, 2377602, 10224163
MAR01050 | GSH + hepoxilin A3 <=> hepoxilin A3-c | cytosol | 2.5.1.18 | MGST1 or GSTO2 or GSTP1 or MGST2 or GSTT2 or GSTZ1 or GSTT2B or GSTM1 or GSTM5 or GSTM3 or MGST3 or PTGES or GSTO1 or HPGDS or GSTM4 or GSTA4 or GSTA3 or GSTA5 or GSTK1 or GSTM2 or GSTA1 or GSTA2 | 9755286
MAR01055 | H2O + hepoxilin A3 <=> trioxilin A3 | cytosol | 3.3.2.9, 3.3.2.10 | EPHX2 or EPHX1 | 3942774
MAR01059 | H+ + hepoxilin A3 + NADPH + O2 => 20-OH-hepoxilin A3 + H2O + NADP+ | cytosol | 1.14.13.30 | CYP4F11 or CYP4F22 or CYP4F2 or CYP4F8 or CYP4F3 | 9837935, 2377602, 10224163
MAR01030 | arachidonate + O2 => 12(S)-HPETE | extracellular | 1.13.11.31 | ALOX12 | - Closed in the default model.
MAR01045 | 12(S)-HPETE <=> hepoxilin A3 | extracellular | 1.11.1.9 | GPX7 or PRDX6 or GPX8 or GPX4 or GPX2 or GPX6 or GPX3 or GPX5 or GPX1 | 9837935, 3942774, 2377602, 10224163
MAR01033 | arachidonate + O2 => 12(S)-HPETE | endoplasmic reticulum | 1.13.11.31 | ALOX12 | -
MAR01039 | 12(S)-HPETE + 2 GSH => 12(S)-HETE + GSSG + H2O | endoplasmic reticulum | 1.13.11.31 | ALOX12 | -
MAR01072 | 12(S)-HETE + H+ + NADPH + O2 => 12,20-diHETE + H2O + NADP+ | endoplasmic reticulum | 1.14.13.30 | CYP4F11 or CYP4F22 or CYP4F2 or CYP4F8 or CYP4F3 | 3040745
MAR01077 | 12(S)-HETE + 2 H+ + O2 => H2O + leukotriene B4 | endoplasmic reticulum | 1.13.11.34 | ALOX5 | 9837935, 2377602, 10224163
MAR01049 | 12(S)-HPETE <=> hepoxilin A3 | endoplasmic reticulum | 1.11.1.9 | GPX7 or PRDX6 or GPX8 or GPX4 or GPX2 or GPX6 or GPX3 or GPX5 or GPX1 | 9837935, 3942774, 2377602, 10224163
MAR01057 | H2O + hepoxilin A3 <=> trioxilin A3 | endoplasmic reticulum | 3.3.2.9, 3.3.2.10 | EPHX2 or EPHX1 | 3942774
MAR01061 | H+ + hepoxilin A3 + NADPH + O2 => 20-OH-hepoxilin A3 + H2O + NADP+ | endoplasmic reticulum | 1.14.13.30 | CYP4F11 or CYP4F22 or CYP4F2 or CYP4F8 or CYP4F3 | 9837935, 2377602, 10224163
MAR01062 | arachidonate + O2 => 8(S)-HPETE | cytosol | 1.13.11.31 | ALOX12 | -
MAR01063 | 8(S)-HPETE + 2 GSH => 8(S)-HETE + GSSG + H2O | cytosol | 1.13.11.31 | ALOX12 | -
MAR01064 | arachidonate + O2 => (11R)-HPETE | cytosol | 1.13.11.31 | ALOX12 | -
MAR03015 | arachidonyl-CoA + H2O => arachidonate + CoA + H+ | peroxisome | 3.1.2.2, 3.1.2.22 | ACOT7 or ACOT2 or PPT1 or BAAT or ACOT4 or ACOT1 or ACOT6 or PPT2 or EGFL8 | 10092594, 6151837 Closed in the default model.
MAR00987 | arachidonate + O2 => 15(S)-HPETE | peroxisome | 1.13.11.33 | ALOX15 or ALOX15B | -
MAR01018 | 15(S)-HPETE + O2 => 5,6-epoxytetraene + H2O2 | peroxisome | 1.13.11.34 | ALOX5 | 9870464, 11323741
MAR01023 | 5,6-epoxytetraene + H2O <=> lipoxin B4 | peroxisome | 3.3.2.9, 3.3.2.10 | EPHX2 or EPHX1 | 11323741, 9870464
MAR01028 | 5,6-epoxytetraene + H2O <=> lipoxin A4 | peroxisome | 3.3.2.9, 3.3.2.10 | EPHX2 or EPHX1 | 9870464, 11323741
MAR00996 | arachidonate + H+ + NADPH + O2 => 15(R)-HETE + H2O + NADP+ | peroxisome | 1.14.99.1 | PTGS2 or PTGS1 | -
MAR00999 | 15(R)-HETE + O2 => (5S,6S)-epoxy-(15R)-hydroxy-ETE + H2O | peroxisome | 1.13.11.34 | ALOX5 | 11323741, 11323741, 9870464
MAR01003 | (5S,6S)-epoxy-(15R)-hydroxy-ETE + H2O <=> 15-epi-lipoxin A4 | peroxisome | 3.3.2.9, 3.3.2.10 | EPHX2 or EPHX1 | 11323741, 9870464, 11323741
MAR01007 | (5S,6S)-epoxy-(15R)-hydroxy-ETE + H2O <=> 15-epi-lipoxin B4 | peroxisome | 3.3.2.9, 3.3.2.10 | EPHX2 or EPHX1 | 11323741, 11323741, 9870464
MAR01034 | arachidonate + O2 => 12(S)-HPETE | peroxisome | 1.13.11.31 | ALOX12 | -
MAR01048 | 12(S)-HPETE <=> hepoxilin A3 | peroxisome | 1.11.1.9 | GPX7 or PRDX6 or GPX8 or GPX4 or GPX2 or GPX6 or GPX3 or GPX5 or GPX1 | 9837935, 3942774, 2377602, 10224163
MAR01054 | GSH + hepoxilin A3 <=> hepoxilin A3-c | peroxisome | 2.5.1.18 | MGST1 or GSTO2 or GSTP1 or MGST2 or GSTT2 or GSTZ1 or GSTT2B or GSTM1 or GSTM5 or GSTM3 or MGST3 or PTGES or GSTO1 or HPGDS or GSTM4 or GSTA4 or GSTA3 or GSTA5 or GSTK1 or GSTM2 or GSTA1 or GSTA2 | 9755286
MAR01058 | H2O + hepoxilin A3 <=> trioxilin A3 | peroxisome | 3.3.2.9, 3.3.2.10 | EPHX2 or EPHX1 | 3942774